Model Exported from COBRA Toolbox (emilpaulitz/PCM): MetaCyc:glycolysis IV
Organism: an organism or community that the file does not name
9 reactions and 16 genes.

1. 2-phospho-D-glycerate hydro-lyase (phosphoenolpyruvate-forming), EC 4.2.1.11
   2-Phosphoglycerate ⇌ H2O, water + Phosphoenolpyruvate  (chloroplast)
   Genes: ATShahdara_1G66280

2. D-glyceraldehyde 3-phosphate:NADP+ oxidoreductase, EC 1.2.1.9, 1.2.1.90
   H2O, water + NADP+ + Glyceraldehyde 3-phosphate → NADPH + 2 H+, proton + 3-Phosphoglycerate  (chloroplast)
   Note: Imported from aragem model, gpr from Uniprot

3. ATP:D-fructose-6-phosphate 1-phosphotransferase, EC 2.7.1.11
   Adenosine 5-triphosphate + H+, proton + D-Fructose 6-phosphate → Adenosine 5-diphosphate + Fructose 1,6-bisphosphate  (chloroplast)
   Genes: ATShahdara_2G21640 or ATShahdara_5G60170

4. ATP:3-phospho-D-glycerate 1-phosphotransferase, EC 2.7.2.3
   Adenosine 5-triphosphate + 3-Phosphoglycerate ⇌ Adenosine 5-diphosphate + 3-Phospho-D-glyceroyl phosphate  (chloroplast)
   Genes: ATShahdara_1G51520 or ATShahdara_3G20990

5. Pyr kinase, EC 2.7.1.40
   Adenosine 5-diphosphate + Phosphoenolpyruvate + H+, proton → Adenosine 5-triphosphate + Pyruvate  (chloroplast)
   Genes: (ATShahdara_1G38980 and ATShahdara_3G32250) or (ATShahdara_3G32250 and ATShahdara_5G51760)

6. D-glyceraldehyde-3-phosphate:NAD+ oxidoreductase (phosphorylating), EC 1.2.1.12, 1.2.1.59
   NAD+ + Orthophosphate + Glyceraldehyde 3-phosphate ⇌ NADH + H+, proton + 3-Phospho-D-glyceroyl phosphate  (chloroplast)
   Genes: ATShahdara_1G25020 or ATShahdara_1G71490

7. D-fructose-1,6-bisphosphate D-glyceraldehyde-3-phosphate-lyase (glycerone-phosphate-forming), EC 4.1.2.13
   Fructose 1,6-bisphosphate ⇌ 4 H+, proton + glycerone phosphate + Glyceraldehyde 3-phosphate  (chloroplast)
   Genes: ATShahdara_2G10110 or ATShahdara_2G20670 or ATShahdara_4G45900

8. D-glyceraldehyde-3-phosphate aldose-ketose-isomerase, EC 5.3.1.1
   Glyceraldehyde 3-phosphate ⇌ glycerone phosphate  (chloroplast)
   Genes: ATShahdara_2G20520

9. D-phosphoglycerate 2,3-phosphomutase, EC 5.4.2.11, 5.4.2.12
   2-Phosphoglycerate ⇌ 3-Phosphoglycerate  (chloroplast)
   Genes: ATShahdara_1G30550 or ATShahdara_1G70050